MegaModel for ASV00144 from 3 GCFs (ModelSEED/ProjectNotebooks): Heme synthesis
Organism: an organism or community that the file does not name
3 reactions and 3 genes.
The model file names no subsystems; reactions are grouped by the subsystem or pathway that their identifiers have in BiGG, VMH, KEGG or MetaCyc, so a group may be only a fragment of its pathway.

reaction | equation | compartment | EC | gene rule | PMID
protoporphyrin hydrolase | 3 O2 + 2 Protoporphyrinogen IX -> 6 H2O + 2 Protoporphyrin | cytosol | 1.3.3.4 | HMPREF9323_RS04610 | -
Ferrochelatase, Cytosol | Fe2+ + Protoporphyrin -> Protoheme + 2 H+ | cytosol | - | HMPREF9323_RS04615 | -
uroporphyrinogen decarboxylase (uroporphyrinogen I) | UroporphyrinogenI + 4 H+ -> Coproporphyrinogen I + 4 CO2 | cytosol | 4.1.1.37 | HMPREF9323_RS04620 | -

Genes: HMPREF9323_RS04615, HMPREF9323_RS04610, HMPREF9323_RS04620